One subsystem of Nostoc-punctiforme (paromita98/RECONSTRUCTION-OF-GENOME-SCALE-METABOLIC-MODEL), a genome-scale metabolic model of Nostoc punctiforme: 62 reactions and 10 genes.

1. Dodecanoyl-[acyl-carrier protein]:malonyl-CoA C-acyltransferase(decarboxylating, oxoacyl- and enoyl-reducing), EC 2.3.1.86
   H+ + NADH + (2E)-Dodecenoyl-[acp] -> NAD + Dodecanoyl-ACP  (cytosol)
   Genes: NC_010628_1_2510879_2509419 or NC_010628_1_6814523_6813759 or NC_010628_1_7824676_7826193

2. dodecanoyl-[acyl-carrier-protein]:malonyl-[acyl-carrier-protein] C-acyltransferase (decarboxylating), EC 2.3.1.179, 2.3.1.41
   H+ + Dodecanoyl-ACP + Malonyl-acyl-carrierprotein- -> CO2 + 3-oxotetradecanoyl-acp + ACP  (cytosol)
   Genes: NC_010628_1_144426_145388 or NC_010628_1_2510879_2509419 or NC_010628_1_2513882_2512920 or NC_010628_1_2515293_2514070 or NC_010628_1_4586763_4587887 or NC_010628_1_5668070_5666844 or NC_010628_1_7824676_7826193

3. (3R)-3-Hydroxytetradecanoyl-[acyl-carrier-protein]:NADP+ oxidoreductase, EC 2.3.1.86
   NADP + HMA <-> H+ + NADPH + 3-oxotetradecanoyl-acp  (cytosol)
   Genes: NC_010628_1_2510879_2509419 or NC_010628_1_2895651_2896391 or NC_010628_1_7824676_7826193

4. (3R)-3-Hydroxybutanoyl-[acyl-carrier-protein] hydro-lyase, EC 4.2.1.59, 4.2.1.58, 4.2.1.60, 4.2.1.61
   (R)-3-Hydroxybutanoyl-[acyl-carrier protein] -> H2O + But-2-enoyl-[acyl-carrier protein]  (cytosol)

5. Butyryl-[acyl-carrier protein]:malonyl-CoA C-acyltransferase(decarboxylating, oxoacyl- and enoyl-reducing), EC 2.3.1.86
   H+ + NADH + But-2-enoyl-[acyl-carrier protein] -> NAD + Butyryl-ACP  (cytosol)
   Genes: NC_010628_1_2510879_2509419 or NC_010628_1_6814523_6813759 or NC_010628_1_7824676_7826193

6. butyryl-[acyl-carrier protein]:malonyl-[acyl-carrier-protein] C-acyltransferase (decarboxylating), EC 2.3.1.179, 2.3.1.41
   H+ + Butyryl-ACP + Malonyl-acyl-carrierprotein- -> CO2 + 3-Oxohexanoyl-[acp] + ACP  (cytosol)
   Genes: NC_010628_1_144426_145388 or NC_010628_1_2510879_2509419 or NC_010628_1_2513882_2512920 or NC_010628_1_2515293_2514070 or NC_010628_1_4586763_4587887 or NC_010628_1_5668070_5666844 or NC_010628_1_7824676_7826193

7. (3R)-3-Hydroxyhexanoyl-[acyl-carrier-protein]:NADP+ oxidoreductase, EC 2.3.1.86
   NADP + D-3-Hydroxyhexanoyl-[acp] <-> H+ + NADPH + 3-Oxohexanoyl-[acp]  (cytosol)
   Genes: NC_010628_1_2510879_2509419 or NC_010628_1_2895651_2896391 or NC_010628_1_7824676_7826193

8. 3-hydroxyacyl-[acyl-carrier-protein] dehydratase (n-C4:0), EC 4.2.1.59, 4.2.1.58, 4.2.1.60, 4.2.1.61
   (R)-3-Hydroxyacyl-[acyl-carrier protein] <-> H2O + But-2-enoyl-[acyl-carrier protein]  (cytosol)

9. (3R)-3-Hydroxybutanoyl-[acyl-carrier-protein] hydro-lyase, EC 2.3.1.86
   D-3-Hydroxyhexanoyl-[acp] <-> H2O + (2E)-Hexenoyl-[acp]  (cytosol)
   Genes: NC_010628_1_2510879_2509419 or NC_010628_1_7824676_7826193

10. Hexanoyl-[acyl-carrier protein]:malonyl-CoA C-acyltransferase(decarboxylating, oxoacyl- and enoyl-reducing), EC 2.3.1.86
   H+ + NADH + (2E)-Hexenoyl-[acp] -> NAD + Hexanoyl-ACP  (cytosol)
   Genes: NC_010628_1_2510879_2509419 or NC_010628_1_6814523_6813759 or NC_010628_1_7824676_7826193

11. hexanoyl-[acyl-carrier protein]:malonyl-[acyl-carrier-protein] C-acyltransferase (decarboxylating), EC 2.3.1.179, 2.3.1.41
   H+ + Hexanoyl-ACP + Malonyl-acyl-carrierprotein- -> CO2 + 3-oxooctanoyl-acp + ACP  (cytosol)
   Genes: NC_010628_1_144426_145388 or NC_010628_1_2510879_2509419 or NC_010628_1_2513882_2512920 or NC_010628_1_2515293_2514070 or NC_010628_1_4586763_4587887 or NC_010628_1_5668070_5666844 or NC_010628_1_7824676_7826193

12. (3R)-3-Hydroxyoctanoyl-[acyl-carrier-protein]:NADP+ oxidoreductase, EC 2.3.1.86
   NADP + (R)-3-Hydroxyoctanoyl-[acyl-carrier protein] <-> H+ + NADPH + 3-oxooctanoyl-acp  (cytosol)
   Genes: NC_010628_1_2510879_2509419 or NC_010628_1_2895651_2896391 or NC_010628_1_7824676_7826193

13. Hexanoyl-[acyl-carrier protein]:oxoacyl- and enoyl-reducing and thioester-hydrolysing), EC 2.3.1.86, 2.3.1.85
   H+ + NADPH + (2E)-Hexenoyl-[acp] -> NADP + Hexanoyl-ACP  (cytosol)
   Genes: NC_010628_1_2510879_2509419 or NC_010628_1_6814532_6813771 or NC_010628_1_7824676_7826193

14. (3R)-3-Hydroxypalmitoyl-[acyl-carrier-protein] hydro-lyase, EC 2.3.1.86
   R-3-hydroxypalmitoyl-acyl-carrierprotein- <-> H2O + (2E)-Hexadecenoyl-[acp]  (cytosol)
   Genes: NC_010628_1_2510879_2509419 or NC_010628_1_7824676_7826193

15. Hexadecanoyl-[acyl-carrier protein]:malonyl-CoA C-acyltransferase(decarboxylating, oxoacyl- and enoyl-reducing), EC 2.3.1.86
   H+ + NADH + (2E)-Hexadecenoyl-[acp] -> NAD + hexadecanoyl-acp  (cytosol)
   Genes: NC_010628_1_2510879_2509419 or NC_010628_1_6814523_6813759 or NC_010628_1_7824676_7826193

16. trans hexadecenoyl-[acp] reductase, EC 1.3.1.9
   H+ + NADH + (2E)-Hexadecenoyl-[acp] -> NAD + Palmitoyl-ACP  (cytosol)
   Genes: NC_010628_1_6814523_6813759

17. 3-oxoacyl-[acyl-carrier-protein] synthase (n-C18:0), EC 2.3.1.179, 2.3.1.41
   H+ + Malonyl-acyl-carrierprotein- + Palmitoyl-ACP -> CO2 + ACP + 3-Oxooctadecanoyl-[acyl-carrier protein]  (cytosol)
   Genes: NC_010628_1_2515293_2514070 or NC_010628_1_4586763_4587887 or NC_010628_1_5668070_5666844

18. 3-oxoacyl-[acyl-carrier-protein] reductase (n-C18:0), EC 1.1.1.100
   H+ + NADPH + 3-Oxooctadecanoyl-[acyl-carrier protein] <-> NADP + R-3-Hydroxyoctadecanoyl-acyl-carrierprotein-  (cytosol)
   Genes: NC_010628_1_2895651_2896391

19. 3-hydroxyacyl-[acyl-carrier-protein] dehydratase (n-C18:0), EC 4.2.1.59, 4.2.1.58, 4.2.1.60, 4.2.1.61
   R-3-Hydroxyoctadecanoyl-acyl-carrierprotein- -> H2O + trans-octadec-2-enoyl-[acyl-carrier protein]  (cytosol)

20. trans hexadecenoyl-[acp] reductase (NADPH, B-specific), EC 1.3.1.39, 1.3.1.10
   H+ + NADPH + (2E)-Hexadecenoyl-[acp] <-> NADP + Palmitoyl-ACP  (cytosol)
   Genes: NC_010628_1_6814532_6813771

21. (3R)-3-Hydroxybutanoyl-[acyl-carrier-protein] hydro-lyase, EC 2.3.1.86
   (R)-3-Hydroxyoctanoyl-[acyl-carrier protein] -> H2O + (2E)-Octenoyl-[acp]  (cytosol)
   Genes: NC_010628_1_2510879_2509419 or NC_010628_1_7824676_7826193

22. Octanoyl-[acyl-carrier protein]:malonyl-CoA C-acyltransferase(decarboxylating, oxoacyl- and enoyl-reducing), EC 2.3.1.86
   H+ + NADH + (2E)-Octenoyl-[acp] -> NAD + Octanoyl-ACP  (cytosol)
   Genes: NC_010628_1_2510879_2509419 or NC_010628_1_6814523_6813759 or NC_010628_1_7824676_7826193

23. Octanoyl-[acyl-carrier protein]:malonyl-[acyl-carrier-protein] C-acyltransferase (decarboxylating), EC 2.3.1.179, 2.3.1.41
   H+ + Octanoyl-ACP + Malonyl-acyl-carrierprotein- -> CO2 + 3-oxodecanoyl-acp + ACP  (cytosol)
   Genes: NC_010628_1_144426_145388 or NC_010628_1_2510879_2509419 or NC_010628_1_2513882_2512920 or NC_010628_1_2515293_2514070 or NC_010628_1_4586763_4587887 or NC_010628_1_5668070_5666844 or NC_010628_1_7824676_7826193

24. (3R)-3-Hydroxydecanoyl-[acyl-carrier-protein]:NADP+ oxidoreductase, EC 2.3.1.86
   H+ + NADPH + 3-oxodecanoyl-acp -> NADP + (R)-3-Hydroxydecanoyl-[acyl-carrier protein]  (cytosol)
   Genes: NC_010628_1_2510879_2509419 or NC_010628_1_2895651_2896391 or NC_010628_1_7824676_7826193

25. (3R)-3-Hydroxybutanoyl-[acyl-carrier-protein] hydro-lyase, EC 2.3.1.86
   (R)-3-Hydroxydecanoyl-[acyl-carrier protein] <-> H2O + (2E)-Decenoyl-[acp]  (cytosol)
   Genes: NC_010628_1_2510879_2509419 or NC_010628_1_7824676_7826193

26. Decanoyl-[acyl-carrier protein]:malonyl-CoA C-acyltransferase(decarboxylating, oxoacyl- and enoyl-reducing), EC 2.3.1.86
   H+ + NADH + (2E)-Decenoyl-[acp] -> NAD + Decanoyl-ACP  (cytosol)
   Genes: NC_010628_1_2510879_2509419 or NC_010628_1_6814523_6813759 or NC_010628_1_7824676_7826193

27. Decanoyl-[acyl-carrier protein]:malonyl-[acyl-carrier-protein] C-acyltransferase (decarboxylating), EC 2.3.1.179, 2.3.1.41
   H+ + Decanoyl-ACP + Malonyl-acyl-carrierprotein- -> CO2 + 3-oxododecanoyl-acp + ACP  (cytosol)
   Genes: NC_010628_1_144426_145388 or NC_010628_1_2510879_2509419 or NC_010628_1_2513882_2512920 or NC_010628_1_2515293_2514070 or NC_010628_1_4586763_4587887 or NC_010628_1_5668070_5666844 or NC_010628_1_7824676_7826193

28. (3R)-3-Hydroxydodecanoyl-[acyl-carrier-protein]:NADP+ oxidoreductase, EC 2.3.1.86
   NADP + D-3-Hydroxydodecanoyl-[acp] <-> H+ + NADPH + 3-oxododecanoyl-acp  (cytosol)
   Genes: NC_010628_1_2510879_2509419 or NC_010628_1_2895651_2896391 or NC_010628_1_7824676_7826193

29. Octanoyl-[acyl-carrier protein]:malonyl-CoA C-acyltransferase(decarboxylating, oxoacyl- and enoyl-reducing and thioester-hydrolysing), EC 2.3.1.86, 2.3.1.85
   H+ + NADPH + (2E)-Octenoyl-[acp] -> NADP + Octanoyl-ACP  (cytosol)
   Genes: NC_010628_1_2510879_2509419 or NC_010628_1_6814532_6813771 or NC_010628_1_7824676_7826193

30. (3R)-3-Hydroxypalmitoyl-[acyl-carrier-protein] hydro-lyase, EC 2.3.1.86
   HMA <-> H2O + (2E)-Tetradecenoyl-[acp]  (cytosol)
   Genes: NC_010628_1_2510879_2509419 or NC_010628_1_7824676_7826193

31. Tetradecanoyl-[acyl-carrier protein]:malonyl-CoA C-acyltransferase(decarboxylating, oxoacyl- and enoyl-reducing), EC 2.3.1.86
   H+ + NADH + (2E)-Tetradecenoyl-[acp] -> NAD + Myristoyl-ACP  (cytosol)
   Genes: NC_010628_1_2510879_2509419 or NC_010628_1_6814523_6813759 or NC_010628_1_7824676_7826193

32. Tetradecanoyl-[acyl-carrier protein]:malonyl-[acyl-carrier-protein] C-acyltransferase (decarboxylating), EC 2.3.1.179, 2.3.1.41
   H+ + Myristoyl-ACP + Malonyl-acyl-carrierprotein- -> CO2 + 3-oxohexadecanoyl-acp + ACP  (cytosol)
   Genes: NC_010628_1_144426_145388 or NC_010628_1_2510879_2509419 or NC_010628_1_2513882_2512920 or NC_010628_1_2515293_2514070 or NC_010628_1_4586763_4587887 or NC_010628_1_5668070_5666844 or NC_010628_1_7824676_7826193

33. (3R)-3-Hydroxypalmitoyl-[acyl-carrier-protein]:NADP+ oxidoreductase, EC 2.3.1.86
   NADP + R-3-hydroxypalmitoyl-acyl-carrierprotein- <-> H+ + NADPH + 3-oxohexadecanoyl-acp  (cytosol)
   Genes: NC_010628_1_2510879_2509419 or NC_010628_1_2895651_2896391 or NC_010628_1_7824676_7826193

34. (3R)-3-Hydroxybutanoyl-[acyl-carrier protein]:NADP+ oxidoreductase, EC 2.3.1.86
   NADP + (R)-3-Hydroxybutanoyl-[acyl-carrier protein] <-> H+ + NADPH + Acetoacetyl-ACP  (cytosol)
   Genes: NC_010628_1_2510879_2509419 or NC_010628_1_2895651_2896391 or NC_010628_1_7824676_7826193

35. Dodecanoyl-[acyl-carrier protein]: malonyl-CoA C-acyltransferase(decarboxylating, oxoacyl- and enoyl-reducing and thioester-hydrolysing), EC 2.3.1.86, 2.3.1.85
   H+ + NADPH + (2E)-Dodecenoyl-[acp] -> NADP + Dodecanoyl-ACP  (cytosol)
   Genes: NC_010628_1_2510879_2509419 or NC_010628_1_6814532_6813771 or NC_010628_1_7824676_7826193

36. acyl-[acyl-carrier-protein]:NAD+ oxidoreductase, EC 1.3.1.9
   H+ + NADH + trans-2,3-Dehydroacyl-[acyl-carrier protein] -> NAD + Acyl-[acyl-carrier protein]  (cytosol)
   Genes: NC_010628_1_6814523_6813759

37. Acyl-[acyl-carrier protein]:NADP+ oxidoreductase (A-specific), EC 1.3.1.39, 1.3.1.10
   H+ + NADPH + trans-2,3-Dehydroacyl-[acyl-carrier protein] -> NADP + Acyl-[acyl-carrier protein]  (cytosol)
   Genes: NC_010628_1_6814532_6813771

38. (3R)-3-Hydroxypalmitoyl-[acyl-carrier protein] hydro-lyase, EC 4.2.1.59, 4.2.1.58, 4.2.1.60, 4.2.1.61
   R-3-hydroxypalmitoyl-acyl-carrierprotein- <-> H2O + 2-Hexadecenoyl-[acyl-carrier protein]  (cytosol)

39. rxn07579, EC 1.3.1.9
   H+ + NADH + (2E)-Octadecenoyl-[acp] -> NAD + Stearoyl-[acyl-carrier protein]  (cytosol)
   Genes: NC_010628_1_6814523_6813759

40. 3-oxoacyl-[acyl-carrier-protein] synthase (n-C12:1), EC 2.3.1.179, 2.3.1.41
   H+ + Malonyl-acyl-carrierprotein- + cis-dec-3-enoyl-[acyl-carrier protein] -> CO2 + ACP + 3-oxo-cis-dodec-5-enoyl-[acyl-carrier protein]  (cytosol)
   Genes: NC_010628_1_2515293_2514070 or NC_010628_1_4586763_4587887 or NC_010628_1_5668070_5666844

41. 3-oxoacyl-[acyl-carrier-protein] reductase (n-C12:1), EC 1.1.1.100
   H+ + NADPH + 3-oxo-cis-dodec-5-enoyl-[acyl-carrier protein] <-> NADP + (R)-3-hydroxy-cis-dodec-5-enoyl-[acyl-carrier protein]  (cytosol)
   Genes: NC_010628_1_2895651_2896391

42. 3-hydroxyacyl-[acyl-carrier-protein] dehydratase (n-C12:1), EC 4.2.1.59, 4.2.1.58, 4.2.1.60, 4.2.1.61
   (R)-3-hydroxy-cis-dodec-5-enoyl-[acyl-carrier protein] -> H2O + trans-3-cis-5-dodecenoyl-[acyl-carrier protein]  (cytosol)

43. enoyl-[acyl-carrier-protein] reductase (NADH) (n-C12:1), EC 1.3.1.9
   H+ + NADH + trans-3-cis-5-dodecenoyl-[acyl-carrier protein] <-> NAD + cis-dodec-5-enoyl-[acyl-carrier protein]  (cytosol)
   Genes: NC_010628_1_6814523_6813759

44. 3-oxoacyl-[acyl-carrier-protein] synthase (n-C14:1), EC 2.3.1.179, 2.3.1.41
   H+ + Malonyl-acyl-carrierprotein- + cis-dodec-5-enoyl-[acyl-carrier protein] -> CO2 + ACP + 3-oxo-cis-myristol-7-eoyl-[acyl-carrier protein]  (cytosol)
   Genes: NC_010628_1_2515293_2514070 or NC_010628_1_4586763_4587887 or NC_010628_1_5668070_5666844

45. 3-oxoacyl-[acyl-carrier-protein] reductase (n-C14:1), EC 1.1.1.100
   H+ + NADPH + 3-oxo-cis-myristol-7-eoyl-[acyl-carrier protein] <-> NADP + (R)-3-hydroxy-cis-myristol-7-eoyl-[acyl-carrier protein]  (cytosol)
   Genes: NC_010628_1_2895651_2896391

46. 3-hydroxyacyl-[acyl-carrier-protein] dehydratase (n-C14:1), EC 4.2.1.59, 4.2.1.58, 4.2.1.60, 4.2.1.61
   (R)-3-hydroxy-cis-myristol-7-eoyl-[acyl-carrier protein] -> H2O + trans-3-cis-7-myristoleoyl-[acyl-carrier protein]  (cytosol)

47. enoyl-[acyl-carrier-protein] reductase (NADH) (n-C14:1), EC 1.3.1.9
   H+ + NADH + trans-3-cis-7-myristoleoyl-[acyl-carrier protein] <-> NAD + Tetradecenoyl-ACP  (cytosol)
   Genes: NC_010628_1_6814523_6813759

48. 3-oxoacyl-[acyl-carrier-protein] synthase (n-C16:1), EC 2.3.1.179, 2.3.1.41
   H+ + Malonyl-acyl-carrierprotein- + Tetradecenoyl-ACP -> CO2 + ACP + 3-oxo-cis-palm-9-eoyl-[acyl-carrier protein]  (cytosol)
   Genes: NC_010628_1_2515293_2514070 or NC_010628_1_4586763_4587887 or NC_010628_1_5668070_5666844

49. 3-oxoacyl-[acyl-carrier-protein] reductase (n-C16:1), EC 1.1.1.100
   H+ + NADPH + 3-oxo-cis-palm-9-eoyl-[acyl-carrier protein] <-> NADP + (R)-3-hydroxy-cis-palm-9-eoyl-[acyl-carrier protein]  (cytosol)
   Genes: NC_010628_1_2895651_2896391

50. 3-hydroxyacyl-[acyl-carrier-protein] dehydratase (n-C16:1), EC 4.2.1.59, 4.2.1.58, 4.2.1.60, 4.2.1.61
   (R)-3-hydroxy-cis-palm-9-eoyl-[acyl-carrier protein] -> H2O + trans-3-cis-9-palmitoleoyl-[acyl-carrier protein]  (cytosol)

51. enoyl-[acyl-carrier-protein] reductase (NADH) (n-C16:1), EC 1.3.1.9
   H+ + NADH + trans-3-cis-9-palmitoleoyl-[acyl-carrier protein] <-> NAD + Hexadecenoyl-ACP  (cytosol)
   Genes: NC_010628_1_6814523_6813759

52. 3-oxoacyl-[acyl-carrier-protein] synthase (n-C18:1), EC 2.3.1.179, 2.3.1.41
   H+ + Malonyl-acyl-carrierprotein- + Hexadecenoyl-ACP -> CO2 + ACP + 3-oxo-cis-vacc-11-enoyl-[acyl-carrier protein]  (cytosol)
   Genes: NC_010628_1_2515293_2514070 or NC_010628_1_4586763_4587887 or NC_010628_1_5668070_5666844

53. 3-oxoacyl-[acyl-carrier-protein] reductase (n-C18:1), EC 1.1.1.100
   H+ + NADPH + 3-oxo-cis-vacc-11-enoyl-[acyl-carrier protein] <-> NADP + (R)-3-hydroxy-cis-vacc-11-enoyl-[acyl-carrier protein]  (cytosol)
   Genes: NC_010628_1_2895651_2896391

54. 3-hydroxyacyl-[acyl-carrier-protein] dehydratase (n-C18:1), EC 4.2.1.59, 4.2.1.58, 4.2.1.60, 4.2.1.61
   (R)-3-hydroxy-cis-vacc-11-enoyl-[acyl-carrier protein] -> H2O + trans-3-cis-11-vacceoyl-[acyl-carrier protein]  (cytosol)

55. enoyl-[acyl-carrier-protein] reductase (NADH) (n-C18:1), EC 1.3.1.9
   H+ + NADH + trans-3-cis-11-vacceoyl-[acyl-carrier protein] <-> NAD + Octadecenoyl-ACP  (cytosol)
   Genes: NC_010628_1_6814523_6813759

56. b-ketoacyl synthetase (Iso-C14:0), EC 2.3.1.179, 2.3.1.41
   12 H+ + 8 NADPH + 4 Malonyl-acyl-carrierprotein- + Iso-C6:0 ACP -> 4 H2O + 4 CO2 + 8 NADP + 4 ACP + Iso-C14:0 ACP  (cytosol)
   Genes: NC_010628_1_2515293_2514070 or NC_010628_1_4586763_4587887 or NC_010628_1_5668070_5666844

57. b-ketoacyl synthetase (Iso-C15:0), EC 2.3.1.179, 2.3.1.41
   12 H+ + 8 NADPH + 4 Malonyl-acyl-carrierprotein- + Iso-C7:0 ACP -> 4 H2O + 4 CO2 + 8 NADP + 4 ACP + iso-C15:0 ACP  (cytosol)
   Genes: NC_010628_1_2515293_2514070 or NC_010628_1_4586763_4587887 or NC_010628_1_5668070_5666844

58. b-ketoacyl synthetase (C15:0), EC 2.3.1.179, 2.3.1.41
   15 H+ + 10 NADPH + 5 Malonyl-acyl-carrierprotein- + Fatty Acid (n-C5:0 ACP) -> 5 H2O + 5 CO2 + 10 NADP + 5 ACP + pentadecanoyl-ACP (n-C15:0ACP)  (cytosol)
   Genes: NC_010628_1_2515293_2514070 or NC_010628_1_4586763_4587887 or NC_010628_1_5668070_5666844

59. b-ketoacyl synthetase (Iso-C16:0), EC 2.3.1.179, 2.3.1.41
   15 H+ + 10 NADPH + 5 Malonyl-acyl-carrierprotein- + Iso-C6:0 ACP -> 5 H2O + 5 CO2 + 10 NADP + 5 ACP + Iso-C16:0 ACP  (cytosol)
   Genes: NC_010628_1_2515293_2514070 or NC_010628_1_4586763_4587887 or NC_010628_1_5668070_5666844

60. b-ketoacyl synthetase (C17:0), EC 2.3.1.179, 2.3.1.41
   18 H+ + 12 NADPH + 6 Malonyl-acyl-carrierprotein- + Fatty Acid (n-C5:0 ACP) -> 6 H2O + 6 CO2 + 12 NADP + 6 ACP + heptadecanoyl-ACP (n-C17:0ACP)  (cytosol)
   Genes: NC_010628_1_2515293_2514070 or NC_010628_1_4586763_4587887 or NC_010628_1_5668070_5666844

61. MALONYL-ACPDECARBOX-RXN, EC 2.3.1.179, 2.3.1.41
   H+ + Malonyl-acyl-carrierprotein- -> CO2 + Acetyl-ACP  (cytosol)
   Genes: NC_010628_1_2515293_2514070 or NC_010628_1_4586763_4587887 or NC_010628_1_5668070_5666844

62. Acyl-[acyl-carrier-protein]:malonyl-[acyl-carrier-protein] C-acyltransferase (decarboxylating), EC 2.3.1.179, 2.3.1.41
   H+ + Malonyl-acyl-carrierprotein- + Acetyl-ACP -> CO2 + Acetoacetyl-ACP + ACP  (cytosol)
   Genes: NC_010628_1_144426_145388 or NC_010628_1_2510879_2509419 or NC_010628_1_2513882_2512920 or NC_010628_1_2515293_2514070 or NC_010628_1_4586763_4587887 or NC_010628_1_5668070_5666844 or NC_010628_1_7824676_7826193

Subsystem: fatty acid elongation -- saturated